# Cardiolipin Biosynthesis CL(10:0/12:0/a-17:0/18:2(9Z,11Z)) (SMP0176727, PW178419)

Organism: Homo sapiens
Category: Metabolite Pathway / Metabolic

## Reactions among these elements
1. Dihydroxyacetone phosphate + NADH => Glycerol 3-phosphate + NAD; catalysed by Glycerol-3-phosphate dehydrogenase [NAD(+)], cytoplasmic (GPD1)
2. Decanoyl-CoA + Glycerol 3-phosphate => Coenzyme A + LysoPA(10:0/0:0); catalysed by Glycerol-3-phosphate acyltransferase (GPAM), glycerol-3-phosphate acyltransferase
3. LysoPA(10:0/0:0) + Lauroyl-CoA => Coenzyme A + PA(10:0/12:0); catalysed by 1-Acyl-sn-glycerol-3-phosphate acyltransferase epsilon

## Proteins
Glycerol-3-phosphate dehydrogenase [NAD(+)], cytoplasmic (GPD1, P21695); 1-Acyl-sn-glycerol-3-phosphate acyltransferase epsilon (AGPAT5, Q9NUQ2); Phosphatidate cytidylyltransferase 2 (CDS2, O95674); CDP-diacylglycerol--glycerol-3-phosphate 3-phosphatidyltransferase, mitochondrial (PGS1, Q32NB8); Phosphatidylglycerophosphatase and protein-tyrosine phosphatase 1 (PTPMT1, Q8WUK0); Cardiolipin synthase (CRLS1, Q9UJA2); Glycerol-3-phosphate acyltransferase

## Genes in the diagram
GPAM

## Metabolites
CDP-DG(10:0/12:0); CDP-DG(a-17:0/18:2(9Z,11Z)); Coenzyme A; Cytidine monophosphate; Cytidine triphosphate; Decanoyl-CoA; Dihydroxyacetone phosphate; Glycerol 3-phosphate; Hydrogen Ion; Lauroyl-CoA; LysoPA(10:0/0:0); NAD; NADH; PA(10:0/12:0); PG(16:0/16:0); PGP(10:0/12:0); Phosphate; Pyrophosphate; Water

## Summary
Cardiolipin (CL) is an important component of the inner mitochondrial membrane where it constitutes about 20% of the total lipid composition. It is essential for the optimal function of numerous enzymes that are involved in mitochondrial energy metabolism (Wikipedia). Cardiolipin biosynthesis occurs mainly in the mitochondria, but there also exists an alternative synthesis route for CDP-diacylglycerol that takes place in the endoplasmic reticulum. This second route may supplement this pathway. All membrane-localized enzymes are coloured dark green in the image. First, dihydroxyacetone phosphate (or glycerone phosphate) from glycolysis is used by the cytosolic enzyme glycerol-3-phosphate dehydrogenase [NAD(+)] to synthesize sn-glycerol 3-phosphate. Second, the mitochondrial outer membrane enzyme glycerol-3-phosphate acyltransferase esterifies an acyl-group to the sn-1 position of sn-glycerol 3-phosphate to form 1-acyl-sn-glycerol 3-phosphate (lysophosphatidic acid or LPA). Third, the enzyme 1-acyl-sn-glycerol-3-phosphate acyltransferase converts LPA into phosphatidic acid (PA or 1,2-diacyl-sn-glycerol 3-phosphate) by esterifying an acyl-group to the sn-2 position of the glycerol backbone. PA is then transferred to the inner mitochondrial membrane to continue cardiolipin synthesis. Fourth, magnesium-dependent phosphatidate cytidylyltransferase catalyzes the conversion of PA into CDP-diacylglycerol. Fifth, CDP-diacylglycerol--glycerol-3-phosphate 3-phosphatidyltransferase synthesizes phosphatidylglycerophosphate (PGP). Sixth, phosphatidylglycerophosphatase and protein-tyrosine phosphatase dephosphorylates PGP to form phosphatidylglycerol (PG). Last, cardiolipin synthase catalyzes the synthesis of cardiolipin by transferring a phosphatidyl group from a second CDP-diacylglycerol to PG. It requires a divalent metal cation cofactor.

## References
PMID 16678169, PMID 21173190, PMID 22409430, PMID 18238778, PMID 16460752, PMID 24549054, PMID 7772607, PMID 14702039, PMID 17974005